Biosynthesis of unsaturated fatty acids in Rickettsia prowazekii str. RpGvF24
Subsystem of Path2Models BMID000000140809, a genome-scale metabolic model of Rickettsia prowazekii str. RpGvF24. It holds 9 reactions and 6 genes.
The model assigns no subsystems; reactions are grouped by the KEGG pathway of their KEGG reaction, so a group may be only a fragment of its pathway. Arrows are two-way because the pipeline did not curate directions.

- H(+) + NADH(2-) + (2E)-Octadecenoyl-[acp] <=> Octadecanoyl-[acyl-carrier protein] + NAD(+) in the intracellular. R07765 (EC 1.3.1.93), encoded by MA7_01770. KEGG R07765.
- Oleoyl-[acyl-carrier protein] + 2 H2O + an oxidized electron acceptor <=> Octadecanoyl-[acyl-carrier protein] + AH2 + dioxygen in the intracellular. Acyl-[acyl-carrier-protein],hydrogen-donor:oxygen oxidoreductase (EC 1.14.19.2), encoded by MA7_00175. KEGG R03370.
- 2 H(+) + 2 ferrocytochrome b5 + stearoyl-CoA(4-) + dioxygen <=> 2 ferricytochrome b5 + 2 H2O + oleoyl-CoA(4-) in the intracellular. steroyl-CoA,hydrogen-donor:oxygen oxidoreductase (EC 1.14.19.1), encoded by MA7_00175. KEGG R02222.
- H2O + (2E)-Octadecenoyl-[acp] <=> 3-Hydroxyoctadecanoyl-[acp] in the intracellular. R07764 (EC 4.2.1.134), encoded by MA7_00035. KEGG R07764.
- H(+) + 3-Oxostearoyl-[acp] + NADPH <=> 3-Hydroxyoctadecanoyl-[acp] + NADP(+) in the intracellular. R07763 (EC 1.1.1.100), encoded by MA7_03690. KEGG R07763.
- H(+) + 3-oxooctadecanoyl-CoA(4-) + NADPH <=> 3-hydroxyoctadecanoyl-CoA(4-) + NADP(+) in the intracellular. R07759 (EC 1.1.1.-, 1.1.1.211, 1.1.1.330), encoded by MA7_03690. KEGG R07759.
- CO(2) + 3-Oxostearoyl-[acp] + holo-[acyl-carrier protein] <=> carboxyacetyl-[acyl-carrier protein] + palmitoyl-[acyl-carrier protein] in the intracellular. R07762 (EC 2.3.1.179, 2.3.1.199, 2.3.1.41), encoded by MA7_03700. KEGG R07762.
- H2O + (2E,6Z,9Z,12Z,15Z,18Z)-Tetracosahexa-2,6,9,12,15,18-enoyl-CoA <=> (6Z,9Z,12Z,15Z,18Z)-3-Hydroxytetracosapenta-6,9,12,15,18-enoyl-CoA in the intracellular. R07951 (EC 4.2.1.-), encoded by MA7_02675. KEGG R07951.
- H2O + (2E,6Z,9Z,12Z,15Z,18Z,21Z)-Tetracosahepta-2,6,9,12,15,18,21-enoyl- CoA <=> (6Z,9Z,12Z,15Z,18Z,21Z)-3-Hydroxytetracosahexa-6,9,12,15,18,21- enoyl-CoA in the intracellular. R07935 (EC 4.2.1.-, 4.2.1.74), encoded by MA7_02675. KEGG R07935.